Cell Envelope Biosynthesis in an organism or community that the file does not name
Subsystem of SRR9220460.asm1 (Gibbons-Lab/2021_microbiome_course_data), a genome-scale metabolic model of an organism or community that the file does not name. It holds 44 reactions and 26 genes.
The model file names no subsystems; reactions are grouped by the subsystem or pathway that their identifiers have in BiGG, VMH, KEGG or MetaCyc, so a group may be only a fragment of its pathway.

reaction | equation | compartment | EC | gene rule | PMID
3-hydroxyacyl-[acyl-carrier-protein] dehydratase (n-C8:0) | (R)-3-Hydroxyoctanoyl-[acyl-carrier protein] → H2O + Trans-Oct-2-enoyl-[acyl-carrier protein] | cytosol | 2.3.1.-, 2.3.1.85, 2.3.1.86, 4.2.1.58, 4.2.1.59, 4.2.1.61 | k141_316_34 | -
Enoyl-[acyl-carrier-protein] reductase (NADH) (n-C8:0) | H+ + NADH + Trans-Oct-2-enoyl-[acyl-carrier protein] → NAD+ + Octanoyl-ACP (n-C8:0ACP) | cytosol | 2.3.1.- | k141_49_2 | -
Fatty-acyl-ACP hydrolase | H2O + Octanoyl-ACP (n-C8:0ACP) → Acyl carrier protein + H+ + Octanoate (n-C8:0) | cytosol | 3.1.2.21 | - | -
Acyl-[acyl-carrier-protein] synthetase  (n-C14:1) | Acyl carrier protein + ATP + Tetradecenoate (n-C14:1) → AMP + Diphosphate + Cis-tetradec-7-enoyl-[acyl-carrier protein] (n-C14:1) | cytosol | 6.2.1.20 | k141_140_38 or k141_316_29 | -
Acyl-[acyl-carrier-protein] synthetase  (n-C16:1) | Acyl carrier protein + ATP + Hexadecenoate (n-C16:1) → AMP + Cis-hexadec-9-enoyl-[acyl-carrier protein] (n-C16:1) + Diphosphate | cytosol | - | k141_140_38 or k141_316_29 | -
Acyl-[acyl-carrier-protein] synthetase  (n-C12:0) | Acyl carrier protein + ATP + Dodecanoate (n-C12:0) → AMP + Dodecanoyl-ACP (n-C12:0ACP) + Diphosphate | cytosol | 6.2.1. | k141_140_38 or k141_316_29 | -
D-alanine-D-alanine ligase (reversible) | 2 D-Alanine + ATP ⇌ ADP + D-Alanyl-D-alanine + H+ + Phosphate | cytosol | 6.3.2.4 | k141_70_44 | -
UDP-N-acetylmuramoyl-L-alanyl-D-glutamyl-meso-2,6-diaminopimeloyl-D-alanyl-D-alanine synthetase | D-Alanyl-D-alanine + ATP + UDP-N-acetylmuramoyl-L-alanyl-D-gamma-glutamyl-meso-2,6-diaminopimelate → ADP + H+ + Phosphate + UDP-N-acetylmuramoyl-L-alanyl-D-glutamyl-meso-2,6-diaminopimeloyl-D-alanyl-D-alanine | cytosol | 6.3.2.10 | k141_70_45 | -
Phospho-N-acetylmuramoyl-pentapeptide-transferase (meso-2,6-diaminopimelate) | Undecaprenyl phosphate + UDP-N-acetylmuramoyl-L-alanyl-D-glutamyl-meso-2,6-diaminopimeloyl-D-alanyl-D-alanine → Undecaprenyl-diphospho-N-acetylmuramoyl-L-alanyl-D-glutamyl-meso-2,6-diaminopimeloyl-D-alanyl-D-alanine + UMP | cytosol | 2.7.8.13 | k141_193_37 | -
UDP-N-acetylglucosamine-N-acetylmuramyl-(pentapeptide)pyrophosphoryl-undecaprenol N-acetylglucosamine transferase | UDP-N-acetyl-D-glucosamine + Undecaprenyl-diphospho-N-acetylmuramoyl-L-alanyl-D-glutamyl-meso-2,6-diaminopimeloyl-D-alanyl-D-alanine → H+ + Undecaprenyl-diphospho-N-acetylmuramoyl-(N-acetylglucosamine)-L-ala-D-glu-meso-2,6-diaminopimeloyl-D-ala-D-ala + UDP | cytosol | 2.4.1.227 | k141_232_28 | -
Ethanolamine ammonia-lyase | Ethanolamine → Acetaldehyde + Ammonium | cytosol | 4.3.1.7 | - | -
Fatty-acid-CoA ligase (decanoate transport via vectoral Co-A coupling) | ATP [cytosol] + CoA [cytosol] + Decanoate (n-C10:0) [periplasm] + H+ [periplasm] → AMP [cytosol] + Decanoyl-CoA (n-C10:0CoA) [cytosol] + H+ [cytosol] + Diphosphate [cytosol] | several | - | k141_140_38 or k141_309_4 or k141_52_31 or k141_55_19 | -
Fatty-acid-CoA thioesterase (decanoate) | Decanoyl-CoA (n-C10:0CoA) + H2O → CoA + Decanoate (n-C10:0) + H+ | cytosol | 3.1.2.2 | - | -
Fatty-acid-CoA ligase (dodecanoate transport via vectoral Co-A coupling) | ATP [cytosol] + CoA [cytosol] + Dodecanoate (n-C12:0) [periplasm] + H+ [periplasm] → AMP [cytosol] + Dodecanoyl-CoA (n-C12:0CoA) [cytosol] + H+ [cytosol] + Diphosphate [cytosol] | several | - | k141_140_38 or k141_309_4 or k141_52_31 or k141_55_19 | -
Fatty-acid-CoA thioesterase (dodecanoate) | Dodecanoyl-CoA (n-C12:0CoA) + H2O → CoA + Dodecanoate (n-C12:0) + H+ | cytosol | 3.1.2.2 | - | -
Fatty-acid-CoA ligase (tetradecanoate transport via vectoral Co-A coupling) | ATP [cytosol] + CoA [cytosol] + H+ [periplasm] + Tetradecanoate (n-C14:0) [periplasm] → AMP [cytosol] + H+ [cytosol] + Diphosphate [cytosol] + Tetradecanoyl-CoA (n-C14:0CoA) [cytosol] | several | - | k141_140_38 or k141_309_4 or k141_52_31 or k141_55_19 | -
Fatty-acid-CoA thioesterase (tetradecanoate) | H2O + Tetradecanoyl-CoA (n-C14:0CoA) → CoA + H+ + Tetradecanoate (n-C14:0) | cytosol | 3.1.2.2 | - | -
Fatty-acid-CoA ligase (tetradecenoate transport via vectoral Co-A coupling) | ATP [cytosol] + CoA [cytosol] + H+ [periplasm] + Tetradecenoate (n-C14:1) [periplasm] → AMP [cytosol] + H+ [cytosol] + Diphosphate [cytosol] + Tetradecenoyl-CoA (n-C14:1CoA) [cytosol] | several | - | k141_140_38 or k141_309_4 or k141_52_31 or k141_55_19 | -
Fatty-acid-CoA thioesterase (tetradecenoate) | H2O + Tetradecenoyl-CoA (n-C14:1CoA) → CoA + H+ + Tetradecenoate (n-C14:1) | cytosol | - | - | -
Fatty-acid-CoA ligase (hexadecanoate transport via vectoral Co-A coupling) | ATP [cytosol] + CoA [cytosol] + H+ [periplasm] + Hexadecanoate (n-C16:0) [periplasm] → AMP [cytosol] + H+ [cytosol] + Palmitoyl-CoA (n-C16:0CoA) [cytosol] + Diphosphate [cytosol] | several | - | k141_140_38 or k141_309_4 or k141_52_31 or k141_55_19 | -
Fatty-acid-CoA thioesterase (hexadecanoate) | H2O + Palmitoyl-CoA (n-C16:0CoA) → CoA + H+ + Hexadecanoate (n-C16:0) | cytosol | 3.1.2.2, 3.1.2.22 | - | -
Fatty-acid-CoA ligase (hexadecenoate transport via vectoral Co-A coupling) | ATP [cytosol] + CoA [cytosol] + H+ [periplasm] + Hexadecenoate (n-C16:1) [periplasm] → AMP [cytosol] + H+ [cytosol] + Hexadecenoyl-CoA (n-C16:1CoA) [cytosol] + Diphosphate [cytosol] | several | - | k141_140_38 or k141_309_4 or k141_52_31 or k141_55_19 | -
Fatty-acid-CoA thioesterase (hexadecenoate) | H2O + Hexadecenoyl-CoA (n-C16:1CoA) → CoA + H+ + Hexadecenoate (n-C16:1) | cytosol | - | - | -
Fatty-acid-CoA ligase (octadecanoate transport via vectoral Co-A coupling) | ATP [cytosol] + CoA [cytosol] + H+ [periplasm] + Octadecanoate (n-C18:0) [periplasm] → AMP [cytosol] + H+ [cytosol] + Diphosphate [cytosol] + Stearoyl-CoA (n-C18:0CoA) [cytosol] | several | - | k141_140_38 or k141_309_4 or k141_52_31 or k141_55_19 | -
Fatty-acid-CoA thioesterase (octadecanoate) | H2O + Stearoyl-CoA (n-C18:0CoA) → CoA + H+ + Octadecanoate (n-C18:0) | cytosol | 3.1.2.2 | - | -
Fatty-acid-CoA ligase (octadecenoate transport via vectoral Co-A coupling) | ATP [cytosol] + CoA [cytosol] + H+ [periplasm] + Octadecenoate (n-C18:1) [periplasm] → AMP [cytosol] + H+ [cytosol] + Octadecenoyl-CoA (n-C18:1CoA) [cytosol] + Diphosphate [cytosol] | several | - | k141_140_38 or k141_309_4 or k141_52_31 or k141_55_19 | -
Fatty-acid-CoA thioesterase (octadecenoate) | H2O + Octadecenoyl-CoA (n-C18:1CoA) → CoA + H+ + Octadecenoate (n-C18:1) | cytosol | - | - | -
Fatty-acid-CoA ligase (hexanoate transport via vectoral Co-A coupling) | ATP [cytosol] + CoA [cytosol] + H+ [periplasm] + Hexanoate (n-C6:0) [periplasm] → AMP [cytosol] + H+ [cytosol] + Hexanoyl-CoA (n-C6:0CoA) [cytosol] + Diphosphate [cytosol] | several | - | k141_140_38 or k141_309_4 or k141_52_31 or k141_55_19 | -
Fatty-acid-CoA ligase (octanoate transport via vectoral Co-A coupling) | ATP [cytosol] + CoA [cytosol] + H+ [periplasm] + Octanoate (n-C8:0) [periplasm] → AMP [cytosol] + H+ [cytosol] + Octanoyl-CoA (n-C8:0CoA) [cytosol] + Diphosphate [cytosol] | several | - | k141_140_38 or k141_309_4 or k141_52_31 or k141_55_19 | -
Fatty-acid-CoA thioesterase (octanoate) | H2O + Octanoyl-CoA (n-C8:0CoA) → CoA + H+ + Octanoate (n-C8:0) | cytosol | - | - | -
Glucosamine-1-phosphate N-acetyltransferase | Acetyl-CoA + D-Glucosamine 1-phosphate → N-Acetyl-D-glucosamine 1-phosphate + CoA + H+ | cytosol | 2.3.1.157, 2.3.1.4 | k141_182_5 or k141_286_1 | -
UDP-N-acetylglucosamine diphosphorylase | N-Acetyl-D-glucosamine 1-phosphate + H+ + UTP → Diphosphate + UDP-N-acetyl-D-glucosamine | cytosol | 2.7.7.23 | k141_182_5 or k141_286_1 | -
UDP-N-acetylglucosamine 1-carboxyvinyltransferase | Phosphoenolpyruvate + UDP-N-acetyl-D-glucosamine → Phosphate + UDP-N-acetyl-3-O-(1-carboxyvinyl)-D-glucosamine | cytosol | 2.5.1.7 | k141_497_35 | -
UDP-N-acetylenolpyruvoylglucosamine reductase | H+ + NADPH + UDP-N-acetyl-3-O-(1-carboxyvinyl)-D-glucosamine → NADP+ + UDP-N-acetylmuramate | cytosol | 1.3.1.98 | k141_93_50 | -
UDP-N-acetylmuramoyl-L-alanine synthetase | L-Alanine + ATP + UDP-N-acetylmuramate → ADP + H+ + Phosphate + UDP-N-acetylmuramoyl-L-alanine | cytosol | 6.3.2.8 | k141_232_44 | -
UDP-N-acetylmuramoyl-L-alanyl-D-glutamate synthetase | ATP + D-Glutamate + UDP-N-acetylmuramoyl-L-alanine → ADP + H+ + Phosphate + UDP-N-acetylmuramoyl-L-alanyl-D-glutamate | cytosol | 6.3.2.9 | k141_193_38 or k141_70_45 | -
UDP-N-acetylmuramoyl-L-alanyl-D-glutamyl-meso-2,6-diaminopimelate synthetase | Meso-2,6-Diaminoheptanedioate + ATP + UDP-N-acetylmuramoyl-L-alanyl-D-glutamate → ADP + H+ + Phosphate + UDP-N-acetylmuramoyl-L-alanyl-D-gamma-glutamyl-meso-2,6-diaminopimelate | cytosol | 6.3.2.13 | k141_193_18 | -
UTP-glucose-1-phosphate uridylyltransferase (irreversible) | D-Glucose 1-phosphate + H+ + UTP → Diphosphate + UDPglucose | cytosol | 2.7.7.64, 2.7.7.9 | k141_449_10 | -
Glutamine-fructose-6-phosphate transaminase | D-Fructose 6-phosphate + L-Glutamine → D-Glucosamine 6-phosphate + L-Glutamate | cytosol | 2.6.1.16 | k141_464_4 | -
Phosphoglucosamine mutase | D-Glucosamine 1-phosphate ⇌ D-Glucosamine 6-phosphate | cytosol | 5.4.2.10 | k141_169_10 or k141_451_7 | -
Glutamate racemase | D-Glutamate ⇌ L-Glutamate | cytosol | 5.1.1.3 | k141_9_11 | -
Myo-inositol 1-phosphatase | H2O + 1D-myo-Inositol 1-phosphate → Myo-Inositol + Phosphate | cytosol | 3.1.3.25 | k141_209_5 | -
Undecaprenyl-diphosphatase | H2O + Undecaprenyl diphosphate → H+ + Phosphate + Undecaprenyl phosphate | cytosol | - | k141_234_11 or k141_33_12 | -
Undecaprenyl-diphosphatase (periplasm) | H2O + Undecaprenyl diphosphate → H+ + Phosphate + Undecaprenyl phosphate | extracellular space | - | k141_234_11 | -